One subsystem of Path2Models BMID000000140923, a genome-scale metabolic model of Mycobacterium tuberculosis (strain ATCC 25177 / H37Ra): 4 reactions and 4 genes.
The model assigns no subsystems; reactions are grouped by the KEGG pathway of their KEGG reaction, so a group may be only a fragment of its pathway. Arrows are two-way because the pipeline did not curate directions.

1. L-Phenylalanine:2-oxoglutarate aminotransferase, EC 2.6.1.1, 2.6.1.24, 2.6.1.42, 2.6.1.5, 2.6.1.57, 2.6.1.58, 2.6.1.60, 2.6.1.7, 2.6.1.9
   2-oxoglutarate + L-phenylalanine <-> keto-phenylpyruvate + L-glutamate  (intracellular)
   Genes: MRA_1610 or MRA_3812 or MetaCyc_GJ8N_3714_MONOMER
   KEGG R00694

2. L-phenylalanine:pyruvate aminotransferase, EC 2.6.1.58
   pyruvate + L-phenylalanine <-> keto-phenylpyruvate + L-alanine zwitterion  (intracellular)
   Genes: MRA_1610 or MRA_3812
   KEGG R00692

3. L-Lysine:NAD+ 6-oxidoreductase (deaminating), EC 1.4.1.18
   H2O + L-lysinium(1+) + NAD(+) <-> H(+) + NADH(2-) + NH4(+) + allysine zwitterion  (intracellular)
   Genes: MRA_3331
   KEGG R00446

4. (S)-2-Amino-6-oxohexanoate hydro-lyase (spontaneous), EC 1.4.1.18
   H(+) + H2O + L-1-piperideine-6-carboxylate <-> allysine zwitterion  (intracellular)
   KEGG R02317

Subsystem: Tropane, piperidine and pyridine alkaloid biosynthesis